One subsystem of 16bestgem Phytophthora infestans, a genome-scale metabolic model of Phytophthora infestans: 3 reactions and 14 genes.

1. (R)-3-Hydroxybutanoate:NAD+ oxidoreductase
   NAD+ + (R)-3-hydroxybutanoate <-> acetoacetate + NADH + H+  (cytosol)
   Genes: PITG_05939T0

2. Succinyl-CoA:3-oxo-acid CoA-transferase
   succinyl-CoA + acetoacetate <-> succinate + acetoacetyl-CoA  (cytosol)
   Genes: PITG_10573T0 and PITG_21128T0

3. Acetyl-CoA:acetyl-CoA C-acetyltransferase
   2 acetyl-CoA <-> acetoacetyl-CoA + CoA  (cytosol)
   Genes: (PITG_01208T0) or (PITG_06693T0) or (PITG_06674T0 and PITG_01783T0) or (PITG_07197T0) or (PITG_07953T0) or (PITG_01783T0) or (PITG_19126T0) or (PITG_06674T0) or (PITG_06241T0) or (PITG_22454T0 and PITG_20599T0 and PITG_00613T0)

Genes: PITG_05939T0, PITG_01208T0, PITG_06693T0, PITG_06674T0, PITG_01783T0, PITG_07197T0, PITG_07953T0, PITG_19126T0, PITG_06241T0, PITG_22454T0, PITG_20599T0, PITG_00613T0, PITG_10573T0, PITG_21128T0

Subsystem: ketolysis